GCA_000018045.1 (dienerlab/2026_strain_course): LNT-DEGRADATION
Organism: an organism or community that the file does not name
13 reactions and 8 genes.

- H2O [cytosol] + ATP [cytosol] + LACT [extracellular space] → Phosphate [cytosol] + H+ [cytosol] + ADP [cytosol] + LACT [cytosol]. ATP phosphohydrolase (disaccharide-importing) (EC 7.5.2.2), encoded by CP000822_1_1599 or CP000822_1_1862 or CP000822_1_2342 or CP000822_1_3231 or CP000822_1_4045.
- H2O + LACT → D-Glucose + Galactose in the cytosol. Lactose galactohydrolase (EC 3.2.1.108), encoded by CP000822_1_2345 or CP000822_1_241 or CP000822_1_3543. KEGG R01100, R06114; MetaNetX MNXR101000.
- H2O + LACT → Galactose + ALPHA-D-GLUCOSE in the cytosol. Lactose galactohydrolase (EC 3.2.1.108), encoded by CP000822_1_2345 or CP000822_1_241 or CP000822_1_3543.
- H2O + LACT → beta D-Galactose + ALPHA-D-GLUCOSE in the cytosol. Lactose galactohydrolase (EC 3.2.1.108), encoded by CP000822_1_2345.
- H2O + LACT → beta-D-Glucose + beta D-Galactose in the cytosol. Lactase (EC 3.2.1.108), encoded by CP000822_1_2345.
- H2O [cytosol] + ATP [cytosol] + Amylotriose [extracellular space] → Phosphate [cytosol] + H+ [cytosol] + ADP [cytosol] + Amylotriose [cytosol]. ATP phosphohydrolase (disaccharide-importing) (EC 7.5.2.1), encoded by CP000822_1_1599 or CP000822_1_1862 or CP000822_1_2342 or CP000822_1_3231 or CP000822_1_4045. MetaNetX MNXR101358.
- H2O [cytosol] + ATP [cytosol] + Maltoheptaose [extracellular space] → Phosphate [cytosol] + H+ [cytosol] + ADP [cytosol] + Maltoheptaose [cytosol]. ATP phosphohydrolase (disaccharide-importing) (EC 7.5.2.2), encoded by CP000822_1_1599 or CP000822_1_1862 or CP000822_1_2342 or CP000822_1_3231 or CP000822_1_4045.
- H2O [cytosol] + ATP [cytosol] + TRHL [extracellular space] → Phosphate [cytosol] + H+ [cytosol] + TRHL [cytosol] + ADP [cytosol]. ATP phosphohydrolase (disaccharide-importing) (EC 7.5.2.2), encoded by CP000822_1_1599 or CP000822_1_1862 or CP000822_1_2342 or CP000822_1_3231 or CP000822_1_4045.
- H2O [cytosol] + ATP [cytosol] + Stachyose [extracellular space] → Phosphate [cytosol] + H+ [cytosol] + ADP [cytosol] + Stachyose [cytosol]. ATP phosphohydrolase (disaccharide-importing) (EC 7.5.2.2), encoded by CP000822_1_1599 or CP000822_1_1862 or CP000822_1_2342 or CP000822_1_3231 or CP000822_1_4045.
- H2O [cytosol] + ATP [cytosol] + beta-Lactose [extracellular space] → Phosphate [cytosol] + H+ [cytosol] + ADP [cytosol] + beta-Lactose [cytosol]. ATP phosphohydrolase (lbeta-lactose importing) (EC 7.5.2.2), encoded by CP000822_1_1599 or CP000822_1_1862 or CP000822_1_2342 or CP000822_1_3231 or CP000822_1_4045.
- H2O + beta-Lactose → beta-D-Glucose + beta D-Galactose in the cytosol. Lactose galactohydrolase (EC 3.2.1.108), encoded by CP000822_1_2345.
- H2O + beta-Lactose → D-Glucose + Galactose in the cytosol. Lactose galactohydrolase (EC 3.2.1.108), encoded by CP000822_1_2345.
- H2O [cytosol] + ATP [cytosol] + Lacto-N-biose [extracellular space] → Phosphate [cytosol] + H+ [cytosol] + ADP [cytosol] + Lacto-N-biose [cytosol]. Lacto-N-biose ABC transporter (EC 7.5.2.2), encoded by CP000822_1_1599 or CP000822_1_1862 or CP000822_1_2342 or CP000822_1_3231 or CP000822_1_4045.

Genes: CP000822_1_2345, CP000822_1_241, CP000822_1_3543, CP000822_1_1599, CP000822_1_1862, CP000822_1_2342, CP000822_1_3231, CP000822_1_4045